A KEGG organism pathway
Organism: Burkholderia ambifaria MC40-6 (Prokaryotes > Bacteria > Betaproteobacteria > Burkholderia)
Derived from the reference map by orthology, which does not show that the pathway is active here.

Reaction sequence 1 (genes listed for only part of it)
(1) D-Glucose 1-phosphate => ADP-glucose. Reaction R00948. No gene is listed for this step.
(2) ADP-glucose => Amylose. Reaction R02421. No gene is listed for this step.
(3) Amylose <=> Starch (R02110, EC 2.4.1.18). Catalysed by 1,4-alpha-glucan branching enzyme: BamMC406_6322.
(4) Starch => Maltodextrin. Starch + n H2O <=> (n+1) Maltodextrin (R11261, EC 3.2.1.68). Catalysed by isoamylase: BamMC406_6323.
(5) Maltodextrin <=> 1-alpha-D-[(1->4)-alpha-D-Glucosyl](n-1)-alpha-D-glucopyranoside (R01824, EC 5.4.99.15). Catalysed by (1->4)-alpha-D-glucan 1-alpha-D-glucosylmutase: BamMC406_6326.
(6) 1-alpha-D-[(1->4)-alpha-D-Glucosyl](n-1)-alpha-D-glucopyranoside => alpha,alpha-Trehalose. 1-alpha-D-[(1->4)-alpha-D-Glucosyl](n-1)-alpha-D-glucopyranoside + H2O <=> alpha,alpha-Trehalose + Maltodextrin (R11256, EC 3.2.1.141). Catalysed by maltooligosyltrehalose trehalohydrolase: BamMC406_6324.

Further reactions
  D-Glucose 1-phosphate => UDP-glucose. UTP + D-Glucose 1-phosphate <=> Diphosphate + UDP-glucose (R00289, EC 2.7.7.9). Catalysed by UTP--glucose-1-phosphate uridylyltransferase: BamMC406_1359, BamMC406_3870, BamMC406_5920.
  Starch => D-Glucose 1-phosphate. Starch + Orthophosphate <=> Amylose + D-Glucose 1-phosphate (R02111, EC 2.4.1.1). Catalysed by 4-alpha-glucanotransferase: BamMC406_6325.
  D-Glucose 1-phosphate <=> D-Glucose 6-phosphate (R08639, EC 5.4.2.2). Catalysed by phosphomannomutase / phosphoglucomutase: BamMC406_0783.
  D-Glucose 1-phosphate => CDP-glucose. CTP + D-Glucose 1-phosphate <=> Diphosphate + CDP-glucose (R00956, EC 2.7.7.33). Catalysed by glucose-1-phosphate cytidylyltransferase: BamMC406_2292.
  D-Glucose => D-Glucose 6-phosphate. ATP + D-Glucose <=> ADP + D-Glucose 6-phosphate (R00299, EC 2.7.1.2). Catalysed by glucokinase: BamMC406_0837.
  alpha,alpha-Trehalose => D-Glucose. alpha,alpha-Trehalose + H2O <=> 2 D-Glucose (R00010, EC 3.2.1.28). Catalysed by alpha,alpha-trehalase: BamMC406_4760.
  D-Glucose 6-phosphate <=> D-Fructose 6-phosphate (R00771, EC 5.3.1.9). Catalysed by glucose-6-phosphate isomerase: BamMC406_1835.
  UDP-glucose + D-Glucose 6-phosphate => alpha,alpha'-Trehalose 6-phosphate. UDP-glucose + alpha-D-Glucose 6-phosphate <=> UDP + alpha,alpha'-Trehalose 6-phosphate (R02737, EC 2.4.1.15). Catalysed by trehalose 6-phosphate synthase: BamMC406_1040, BamMC406_2302, BamMC406_4333.
  alpha,alpha'-Trehalose 6-phosphate => alpha,alpha-Trehalose. alpha,alpha'-Trehalose 6-phosphate + H2O <=> alpha,alpha-Trehalose + Orthophosphate (R02778, EC 3.1.3.12). Catalysed by trehalose 6-phosphate phosphatase: BamMC406_1039.
  alpha-Maltose 1-phosphate => Amylose. alpha-Maltose 1-phosphate + Amylose(n) <=> Orthophosphate + Amylose(n+2) (R09994, EC 2.4.99.16). Catalysed by starch synthase (maltosyl-transferring): BamMC406_6320.
  Cellobiose => D-Glucose. Cellobiose + H2O <=> 2 D-Glucose (R00306, EC 3.2.1.21). Catalysed by beta-glucosidase: BamMC406_4092, BamMC406_2324; beta-glucosidase: BamMC406_2850.
  Cellodextrin => Cellobiose + D-Glucose. Cellodextrin + (n-2) H2O <=> (n-2) D-Glucose + Cellobiose (R02887, EC 3.2.1.21). Catalysed by beta-glucosidase: BamMC406_4092, BamMC406_2324; beta-glucosidase: BamMC406_2850.
  Starch <=> Dextrin + Maltose (R02112, EC 3.2.1.1). Catalysed by maltose alpha-D-glucosyltransferase / alpha-amylase: BamMC406_6321.
  Maltose => D-Glucose. Maltose + H2O <=> 2 D-Glucose (R00028, EC 3.2.1.20). Catalysed by alpha-glucosidase: BamMC406_4047.
  Maltose <=> alpha,alpha-Trehalose (R01557, EC 5.4.99.16). Catalysed by maltose alpha-D-glucosyltransferase / alpha-amylase: BamMC406_6321.
  Maltose => D-Glucose + Amylose. Amylose + n D-Glucose <=> n Maltose (R05196, EC 2.4.1.25). Catalysed by 4-alpha-glucanotransferase: BamMC406_6325.
  Maltodextrin => Maltose. Maltodextrin + H2O <=> Maltose (R11262, EC 3.2.1.1). Catalysed by maltose alpha-D-glucosyltransferase / alpha-amylase: BamMC406_6321.
  Sucrose => D-Glucose + D-Fructose. Sucrose + H2O <=> D-Fructose + D-Glucose (R00801, EC 3.2.1.20). Catalysed by alpha-glucosidase: BamMC406_4047.
  D-Fructose => D-Fructose 6-phosphate. ATP + D-Fructose <=> ADP + D-Fructose 6-phosphate (R00760, EC 2.7.1.4). Catalysed by fructokinase: BamMC406_2884, BamMC406_2513, BamMC406_1462.
  Sucrose => Levan + D-Glucose. D-Glucose + Levan <=> Sucrose + Levan (R05140, EC 2.4.1.10). Catalysed by levansucrase: BamMC406_4171.
  UDP-glucose => Cellulose. UDP-glucose + Cellulose <=> UDP + Cellulose (R02889, EC 2.4.1.12). Catalysed by cellulose synthase (UDP-forming): BamMC406_1297.
  beta-D-Glucoside => D-Glucose. beta-D-Glucoside + H2O <=> D-Glucose + ROH (R03527, EC 3.2.1.21). Catalysed by beta-glucosidase: BamMC406_4092, BamMC406_2324; beta-glucosidase: BamMC406_2850.

Name of this pathway: Starch and sucrose metabolism - Burkholderia ambifaria MC40-6
KEGG pathway bac00500
Class: Metabolism > Carbohydrate metabolism
